Teichoic Acid Biosynthesis in an organism or community that the file does not name
Subsystem of target_model_Cluster06_t1pks (kaist-sbml/gem), a genome-scale metabolic model of an organism or community that the file does not name. It holds 5 reactions.

1. glycerol-3-phosphate cytidylyltransferase (G3PCT), EC 2.7.7.39
   H+ + Glycerol 3-phosphate + CTP -> CDPglycerol + Diphosphate  (cytoplasm)

2. glycerol teichoic acid synthesis (no sub, n=25) (TECA1S)
   UDP-N-acetyl-D-mannosamine + N-Acetyl-D-glucosamine + 25 CDPglycerol -> glycerol teichoic acid (n=25), unlinked, unsubstituted + 26 H+ + UDP + 25 CMP  (cytoplasm)

3. glycerol techoic acid synthesis (D-ala, n=25) (TECA2S)
   25 ATP + UDP-N-acetyl-D-mannosamine + N-Acetyl-D-glucosamine + 25 CDPglycerol + 25 D-Alanine -> glycerol teichoic acid (n=25), unlinked, D-ala substituted + 25 CMP + 26 H+ + UDP + 25 AMP + 25 Diphosphate  (cytoplasm)

4. glycerol teichoic acid synthesis (n=25, glucose sub) (TECA3S)
   25 UDPglucose + UDP-N-acetyl-D-mannosamine + 25 CDPglycerol + N-Acetyl-D-glucosamine -> 25 CMP + 51 H+ + glycerol teichoic acid (n=25), unlinked, glucose substituted + 26 UDP  (cytoplasm)

5. Tag O reaction for initiation of teichoic acid (TAGO)
   2 H2O + UDP-N-acetyl-D-glucosamine -> UMP + 2 H+ + N-Acetyl-D-glucosamine + Phosphate  (cytoplasm)